One subsystem of Skeletal Muscle ['T3(81403)'] (ACabbia/tissueModels-distance), a genome-scale metabolic model of an organism or community that the file does not name: 22 reactions.
The model file names no subsystems; reactions are grouped by the subsystem or pathway that their identifiers have in BiGG, VMH, KEGG or MetaCyc, so a group may be only a fragment of its pathway.

- N-acetylneuraminate [cytoplasm] => N-acetylneuraminate [nucleus]. N-acetylneuraminate nuclear import, no gene assigned.
- CMP-N-acetyl-beta-neuraminate(2-) [nucleus] => CMP-N-acetyl-beta-neuraminate(2-) [cytoplasm]. CMP-Sia nuclear export, no gene assigned.
- CTP(4-) [cytoplasm] <=> CTP(4-) [nucleus]. CTP diffusion in nucleus, no gene assigned.
- dCTP [cytoplasm] <=> dCTP [nucleus]. dCTP diffusion in nucleus, no gene assigned.
- dTDP(3-) [cytoplasm] <=> dTDP(3-) [nucleus]. dTDP nuclear transport, no gene assigned.
- dTTP(4-) [cytoplasm] <=> dTTP(4-) [nucleus]. dTTP diffusion in nucleus, no gene assigned.
- dUDP(3-) [cytoplasm] <=> dUDP(3-) [nucleus]. dUDP nuclear transport, no gene assigned.
- dUMP(2-) [cytoplasm] <=> dUMP(2-) [nucleus]. dUMP nuclear transport, no gene assigned.
- 2'-deoxyuridine [cytoplasm] <=> 2'-deoxyuridine [nucleus]. deoxyuridine  transport in nucleus, no gene assigned.
- hydrogen peroxide [cytoplasm] <=> hydrogen peroxide [nucleus]. hydrogen peroxide nuclear transport, no gene assigned.
- water [nucleus] <=> water [cytoplasm]. H2O transport, nuclear, no gene assigned.
- myo-inositol 1,3,4,5,6-pentakisphosphate(10-) [cytoplasm] <=> myo-inositol 1,3,4,5,6-pentakisphosphate(10-) [nucleus]. inositol 1,3,4,5,6-pentakisphosphate nuclear transport (diffusion), no gene assigned.
- myo-inositol hexakisphosphate(12-) [cytoplasm] <=> myo-inositol hexakisphosphate(12-) [nucleus]. inositol hexakisphosphate nuclear transport (diffusion), no gene assigned.
- ammonium [cytoplasm] <=> ammonium [nucleus]. ammonia nuclear transport, no gene assigned.
- superoxide [cytoplasm] <=> superoxide [nucleus]. superoxide anion transport via diffusion (nucleus), no gene assigned.
- dioxygen [cytoplasm] <=> dioxygen [nucleus]. O2 nuclear transport, no gene assigned.
- 1-phosphatidyl-1D-myo-inositol(1-) [cytoplasm] <=> 1-phosphatidyl-1D-myo-inositol(1-) [nucleus]. phosphatidylinositol nuclear transport (diffusion), no gene assigned.
- 1-phosphatidyl-1D-myo-inositol 4,5-bisphosphate [cytoplasm] <=> 1-phosphatidyl-1D-myo-inositol 4,5-bisphosphate [nucleus]. phosphatidylinositol 4,5-bisphosphate nuclear transport (diffusion), no gene assigned.
- 1-phosphatidyl-1D-myo-inositol 4-phosphate(3-) [cytoplasm] <=> 1-phosphatidyl-1D-myo-inositol 4-phosphate(3-) [nucleus]. phosphatidylinositol 4-phosphate nuclear transport (diffusion), no gene assigned.
- hydrogenphosphate [nucleus] <=> hydrogenphosphate [cytoplasm]. phosphate transport, nuclear, no gene assigned.
- diphosphate(3-) [cytoplasm] <=> diphosphate(3-) [nucleus]. Transport reaction, no gene assigned.
- gamma-aminobutyric acid [cytoplasm] => gamma-aminobutyric acid [nucleus]. transport of GABA, no gene assigned.

Subsystem: Transport, Nuclear